Alternate Carbon and Nitrogen source, Amines and Polyamines Metabolism in Pseudomonas putida KT2440
Subsystem of iJNP4SB_ME_simplified (SBGlab/PET2PHA), a genome-scale metabolic model of Pseudomonas putida KT2440. It holds 28 reactions and 41 genes.
The model file names no subsystems; reactions are grouped by the subsystem or pathway that their identifiers have in BiGG, VMH, KEGG or MetaCyc, so a group may be only a fragment of its pathway.

1. betaine aldehyde dehydrogenase, EC 1.2.1.8
   H2O + NADP+ + Betaine_aldehyde => 2 H + Nicotinamide adenine dinucleotide phosphate reduced + Glycine_betaine  (cytosol)
   Genes: PP_5063

2. Glycine betaine demethylase
   H2O + O2 + Glycine_betaine => Hydrogen_peroxide + Formaldehyde + N N Dimethylglycine  (cytosol)
   Genes: PP_0310 and PP_0311

3. dimethylglycine dehydrogenase
   H2O + NAD+ + N N Dimethylglycine <=> H + Nicotinamide adenine dinucleotide reduced + Formaldehyde + Sarcosine  (cytosol)
   Genes: PP_0315 and PP_0316

4. sarcosine oxidase tetrahydrofolate dependent
   O2 + 5 6 7 8 Tetrahydrofolate + Sarcosine => Hydrogen_peroxide + Glycine + 5 10 Methylenetetrahydrofolate  (cytosol)
   Genes: PP_0323 and PP_0324 and PP_0325 and PP_0326

5. choline sulphatase, EC 3.1.6.6
   H2O + Choline_sulfate => H + Sulfate + Choline  (cytosol)
   Genes: PP_0077

6. Creatinase
   H2O + Creatine => Urea + Sarcosine  (cytosol)
   Genes: PP_3667

7. carnitine 3 dehydrogenase
   NAD+ + L_Carnitine => H + Nicotinamide adenine dinucleotide reduced + 3_dehydrocarnitine  (cytosol)
   Genes: PP_0301 and PP_0302 and PP_0303

8. 3 oxoacid CoA transferase Succinyl CoA dehydrocarnitine
   Succinyl_CoA + 3_dehydrocarnitine => Succinate + 3 dehydrocarnitine coenzyme A  (cytosol)
   Genes: PP_3122 and PP_3123

9. Glycine betaine CoA C acetyltransferase
   Coenzyme_A + 3 dehydrocarnitine coenzyme A <=> Acetyl_CoA + glycine betaine coenzyme A  (cytosol)
   Genes: PP_2051 or PP_4636

10. Glycine betaine CoA thioesterase
   H2O + glycine betaine coenzyme A => H + Coenzyme_A + Glycine_betaine  (cytosol)

11. Creatinine iminohydrolase
   H2O + H + Creatinine => Ammonium + N_Methylhydantoin  (cytosol)
   Genes: PP_3189

12. N methylhydantoinase ATP hydrolysing
   ATP + 2 H2O + N_Methylhydantoin => ADP + 2 H + Phosphate + N_Carbamoylsarcosine  (cytosol)
   Genes: PP_3515 and PP_3514

13. N carbamoylsarcosine amidohydrolase
   H2O + 2 H + N_Carbamoylsarcosine => Ammonium + CO2 + Sarcosine  (cytosol)
   Genes: PP_3941

14. 1 4 diguanidinobutane amidinohydrolase
   H2O + 1 4 Diguanidinobutane => Agmatine + Urea  (cytosol)

15. guanidinoacetase
   H2O + Guanidinoacetate => Urea + Glycine  (cytosol)

16. guanidinovalerate amidinohydrolase
   H2O + delta Guanidinovaleric acid => 5_Aminopentanoate + Urea  (cytosol)

17. Putrescine Transaminase pyruvate
   Pyruvate + Putrescine => L_Alanine + 4_Aminobutanal  (cytosol)
   Genes: PP_5182 or PP_2180

18. gamma glutamyl delta amino valeric acid hydrolase
   H2O + gamma glutamyl gamma delta Aminovalerate acid => 5_Aminopentanoate + L_Glutamate  (cytosol)
   Genes: PP_3598 or PP_5298 or PP_2179 or PP_1842

19. gamma glutamyl cadaverine synthase
   ATP + 1 5 Diaminopentane + L_Glutamate => ADP + H + Phosphate + gamma glutamyl cadaverine synthase  (cytosol)
   Genes: PP_3148 or PP_5184 or PP_4399 or PP_2178 or PP_5299 or PP_5183 or PP_4547

20. gamma glutamyl cadaverine oxidase
   H2O + O2 + gamma glutamyl cadaverine synthase => Ammonium + Hydrogen_peroxide + gamma glutamyl delta Aminopentanal  (cytosol)
   Genes: PP_2448 or PP_4548 or PP_3146 or PP_5273 or PP_4020

21. gamma glutamyl delta aminovalerate dehydrogenase
   H2O + NAD+ + gamma glutamyl delta Aminopentanal <=> 2 H + Nicotinamide adenine dinucleotide reduced + gamma glutamyl gamma delta Aminovalerate acid  (cytosol)
   Genes: PP_5278

22. gamma glutamyl diaminopropane synthase
   ATP + 1 3 Diaminopropane + L_Glutamate => ADP + H + Phosphate + gamma glutamyl diaminopropane  (cytosol)
   Genes: PP_4547 or PP_3148 or PP_5184 or PP_5183 or PP_5299 or PP_2178 or PP_4399

23. gamma glutamyl diaminopropane oxidase
   H2O + O2 + gamma glutamyl diaminopropane => Ammonium + Hydrogen_peroxide + gamma glutamyl beta Aminopropion aldehyde  (cytosol)
   Genes: PP_4548

24. gamma glutamyl beta aminopropionate dehydrogenase
   H2O + NAD+ + gamma glutamyl beta Aminopropion aldehyde <=> 2 H + Nicotinamide adenine dinucleotide reduced + gamma glutamyl gamma beta Aminopropionate  (cytosol)
   Genes: PP_5278

25. gamma glutamyl beta aminopropionic acid hydrolase
   H2O + gamma glutamyl gamma beta Aminopropionate => L_Glutamate + beta_Alanine  (cytosol)
   Genes: PP_3598 or PP_2179 or PP_1842 or PP_5298

26. gamma glutamyl spermidine synthase
   ATP + L_Glutamate + Spermidine => ADP + H + Phosphate + gamma glutamyl spermidine  (cytosol)
   Genes: PP_3148

27. gamma glutamyl spermidine oxidase
   H2O + O2 + gamma glutamyl spermidine => 1 3 Diaminopropane + Hydrogen_peroxide + gamma glutamyl gamma butyraldehyde  (cytosol)
   Genes: PP_3146 or PP_4020 or PP_4548 or PP_2448 or PP_5273

28. gamma glutamyl gamma aminobutyric acid dehydrogenase
   H2O + NAD+ + gamma glutamyl gamma butyraldehyde <=> 2 H + Nicotinamide adenine dinucleotide reduced + gamma glutamyl gamma aminobutyric acid  (cytosol)
   Genes: PP_5278

Genes: PP_5063, PP_3941, PP_0077, PP_3667, PP_0301, PP_0302, PP_0303, PP_3189, PP_0315, PP_0316, PP_0310, PP_0311, PP_3598, PP_5298, PP_2179, PP_1842, PP_5278, PP_2448, PP_4548, PP_3146, PP_5273, PP_4020, PP_3148, PP_5184, PP_4399, PP_2178, PP_5299, PP_5183, PP_4547, PP_2051, PP_4636, PP_3515, PP_3514, PP_3122, PP_3123, PP_5182, PP_2180, PP_0323, PP_0324, PP_0325, PP_0326